One subsystem of AGORA2 Staphylococcus aureus subsp aureus 68 397, a genome-scale metabolic model of Staphylococcus aureus subsp aureus 68 397, version 2.01: 119 reactions and 9 genes.

- 2-methylpropionyl-ACP,isobutyryl-ACP + proton + Malonyl-[acyl-carrier protein] -> 4-methyl-3-oxo-pentanoyl-ACP + acyl carrier protein + Carbon dioxide in the cytosol. 2-methylpropionyl-ACPmalonyl-[acyl-carrier-protein] C-acyltransferase (decarboxylating) (EC 2.3.1.41), encoded by SACG_RS11220 and SACG_RS11225. MetaNetX MNXR47568.
- 4-methyl-3-oxo-pentanoyl-ACP + proton + Nicotinamide adenine dinucleotide phosphate - reduced <-> 4-methyl-3-hydroxy-pentanoyl-ACP + Nicotinamide adenine dinucleotide phosphate in the cytosol. 4-methyl-3-oxo-pentanoyl-ACPNADP+ oxidoreductase (EC 1.1.1.100), encoded by SACG_RS12435. MetaNetX MNXR27684.
- 3-methylbutanoyl-ACP,isovaleryl-ACP + proton + Malonyl-[acyl-carrier protein] -> 5-methyl-3-oxo-hexanoyl-ACP + acyl carrier protein + Carbon dioxide in the cytosol. 3-methylbutanoyl-ACPmalonyl-[acyl-carrier-protein] C-acyltransferase (decarboxylating) (EC 2.3.1.41), encoded by SACG_RS11220 and SACG_RS11225. MetaNetX MNXR47561.
- 5-methyl-3-oxo-hexanoyl-ACP + proton + Nicotinamide adenine dinucleotide phosphate - reduced <-> 5-methyl-3-hydroxy-hexanoyl-ACP + Nicotinamide adenine dinucleotide phosphate in the cytosol. 5-methyl-3-oxo-hexanoyl-ACPNADP+ oxidoreductase (EC 1.1.1.100), encoded by SACG_RS12435. MetaNetX MNXR27659.
- 5-methyl-3-hydroxy-hexanoyl-ACP -> 5-methyl-trans-hex-2-enoyl-ACP + Water in the cytosol. 5-methyl-3-hydroxy-hexanoyl-ACP hydro-lyase (EC 4.2.1.59), no gene assigned. MetaNetX MNXR27660.
- 5-methyl-trans-hex-2-enoyl-ACP + proton + Nicotinamide adenine dinucleotide - reduced -> 5-methyl-hexanoyl-ACP + Nicotinamide adenine dinucleotide in the cytosol. 5-methyl-trans-hex-2-enoyl-ACPNAD+ oxidoreductase (A-specific) (EC 1.3.1.9), encoded by SACG_RS11355. MetaNetX MNXR27713.
- 5-methyl-hexanoyl-ACP + proton + Malonyl-[acyl-carrier protein] -> 7-methyl-3-oxo-octanoyl-ACP + acyl carrier protein + Carbon dioxide in the cytosol. 5-methyl-hexanoyl-ACPmalonyl-[acyl-carrier-protein] C-acyltransferase (decarboxylating) (EC 2.3.1.41), encoded by SACG_RS11225 and SACG_RS11220. MetaNetX MNXR47562.
- 7-methyl-3-oxo-octanoyl-ACP + proton + Nicotinamide adenine dinucleotide phosphate - reduced <-> 7-methyl-3-hydroxy-octanoyl-ACP + Nicotinamide adenine dinucleotide phosphate in the cytosol. 7-methyl-3-oxo-octanoyl-ACPNADP+ oxidoreductase (EC 1.1.1.100), encoded by SACG_RS12435. MetaNetX MNXR27663.
- 7-methyl-3-hydroxy-octanoyl-ACP -> 7-methyl-trans-oct-2-enoyl-ACP + Water in the cytosol. 7-methyl-3-hydroxy-octanoyl-ACP hydro-lyase (EC 4.2.1.59), no gene assigned. MetaNetX MNXR27664.
- 7-methyl-trans-oct-2-enoyl-ACP + proton + Nicotinamide adenine dinucleotide - reduced -> 7-methyl-octanoyl-ACP + Nicotinamide adenine dinucleotide in the cytosol. 7-methyl-trans-oct-2-enoyl-ACPNAD+ oxidoreductase (A-specific) (EC 1.3.1.9), encoded by SACG_RS11355. MetaNetX MNXR27714.
- 7-methyl-octanoyl-ACP + proton + Malonyl-[acyl-carrier protein] -> 9-methyl-3-oxo-decanoyl-ACP + acyl carrier protein + Carbon dioxide in the cytosol. 7-methyl-octanoyl-ACPmalonyl-[acyl-carrier-protein] C-acyltransferase (decarboxylating) (EC 2.3.1.41), encoded by SACG_RS11220 and SACG_RS11225. MetaNetX MNXR47563.
- 9-methyl-3-oxo-decanoyl-ACP + proton + Nicotinamide adenine dinucleotide phosphate - reduced <-> 9-methyl-3-hydroxy-decanoyl-ACP + Nicotinamide adenine dinucleotide phosphate in the cytosol. 9-methyl-3-oxo-decanoyl-ACPNADP+ oxidoreductase (EC 1.1.1.100), encoded by SACG_RS12435. MetaNetX MNXR27667.
- 9-methyl-3-hydroxy-decanoyl-ACP -> 9-methyl-trans-dec-2-enoyl-ACP + Water in the cytosol. 9-methyl-3-hydroxy-decanoyl-ACP hydro-lyase (EC 4.2.1.59), no gene assigned. MetaNetX MNXR27668.
- 9-methyl-trans-dec-2-enoyl-ACP + proton + Nicotinamide adenine dinucleotide - reduced -> 9-methyl-decanoyl-ACP + Nicotinamide adenine dinucleotide in the cytosol. 9-methyl-trans-dec-2-enoyl-ACPNAD+ oxidoreductase (A-specific) (EC 1.3.1.9), encoded by SACG_RS11355. MetaNetX MNXR27715.
- 9-methyl-decanoyl-ACP + proton + Malonyl-[acyl-carrier protein] -> 11-methyl-3-oxo-dodecanoyl-ACP + acyl carrier protein + Carbon dioxide in the cytosol. 9-methyl-decanoyl-ACPmalonyl-[acyl-carrier-protein] C-acyltransferase (decarboxylating) (EC 2.3.1.41), encoded by SACG_RS11220 and SACG_RS11225. MetaNetX MNXR47564.
- 11-methyl-3-oxo-dodecanoyl-ACP + proton + Nicotinamide adenine dinucleotide phosphate - reduced <-> 11-methyl-3-hydroxy-dodecanoyl-ACP + Nicotinamide adenine dinucleotide phosphate in the cytosol. 11-methyl-3-oxo-dodecanoyl-ACPNADP+ oxidoreductase (EC 1.1.1.100), encoded by SACG_RS12435. MetaNetX MNXR27671.
- 11-methyl-3-hydroxy-dodecanoyl-ACP -> 11-methyl-trans-dodec-2-enoyl-ACP + Water in the cytosol. 11-methyl-3-hydroxy-dodecanoyl-ACP hydro-lyase (EC 4.2.1.59), no gene assigned. MetaNetX MNXR27672.
- 11-methyl-trans-dodec-2-enoyl-ACP + proton + Nicotinamide adenine dinucleotide - reduced -> 11-methyl-dodecanoyl-ACP + Nicotinamide adenine dinucleotide in the cytosol. 11-methyl-trans-dodec-2-enoyl-ACPNAD+ oxidoreductase (A-specific) (EC 1.3.1.9), encoded by SACG_RS11355. MetaNetX MNXR27716.
- 11-methyl-dodecanoyl-ACP + proton + Malonyl-[acyl-carrier protein] -> 13-methyl-3-oxo-tetra-decanoyl-ACP + acyl carrier protein + Carbon dioxide in the cytosol. 11-methyl-dodecanoyl-ACPmalonyl-[acyl-carrier-protein] C-acyltransferase (decarboxylating) (EC 2.3.1.41), encoded by SACG_RS11220 and SACG_RS11225. MetaNetX MNXR47565.
- 13-methyl-3-oxo-tetra-decanoyl-ACP + proton + Nicotinamide adenine dinucleotide phosphate - reduced <-> 13-methyl-3-hydroxy-tetra-decanoyl-ACP + Nicotinamide adenine dinucleotide phosphate in the cytosol. 13-methyl-3-oxo-tetra-decanoyl-ACPNADP+ oxidoreductase (EC 1.1.1.100), encoded by SACG_RS12435. MetaNetX MNXR27675.
- 13-methyl-3-hydroxy-tetra-decanoyl-ACP -> 13-methyl-trans-tetra-dec-2-enoyl-ACP + Water in the cytosol. 13-methyl-3-hydroxy-tetra-decanoyl-ACP hydro-lyase (EC 4.2.1.59), no gene assigned. MetaNetX MNXR27676.
- 13-methyl-trans-tetra-dec-2-enoyl-ACP + proton + Nicotinamide adenine dinucleotide - reduced -> 13-methyl-tetra-decanoyl-ACP + Nicotinamide adenine dinucleotide in the cytosol. 13-methyl-trans-tetra-dec-2-enoyl-ACPNAD+ oxidoreductase (A-specific) (EC 1.3.1.9), encoded by SACG_RS11355. MetaNetX MNXR27717.
- 13-methyl-tetra-decanoyl-ACP + proton + Malonyl-[acyl-carrier protein] -> 15-methyl-3-oxo-hexa-decanoyl-ACP + acyl carrier protein + Carbon dioxide in the cytosol. 13-methyl-tetra-decanoyl-ACPmalonyl-[acyl-carrier-protein] C-acyltransferase (decarboxylating) (EC 2.3.1.41), encoded by SACG_RS11225 and SACG_RS11220. MetaNetX MNXR47566.
- 15-methyl-3-oxo-hexa-decanoyl-ACP + proton + Nicotinamide adenine dinucleotide phosphate - reduced <-> 15-methyl-3-hydroxy-hexa-decanoyl-ACP + Nicotinamide adenine dinucleotide phosphate in the cytosol. 15-methyl-3-oxo-hexa-decanoyl-ACPNADP+ oxidoreductase (EC 1.1.1.100), encoded by SACG_RS12435. MetaNetX MNXR27679.
- 15-methyl-3-hydroxy-hexa-decanoyl-ACP -> 15-methyl-trans-hexa-dec-2-enoyl-ACP + Water in the cytosol. 15-methyl-3-hydroxy-hexa-decanoyl-ACP hydro-lyase (EC 4.2.1.59), no gene assigned. MetaNetX MNXR27680.
- 15-methyl-trans-hexa-dec-2-enoyl-ACP + proton + Nicotinamide adenine dinucleotide - reduced -> 15-methyl-hexa-decanoyl-ACP + Nicotinamide adenine dinucleotide in the cytosol. 15-methyl-trans-hexa-dec-2-enoyl-ACPNAD+ oxidoreductase (A-specific) (EC 1.3.1.9), encoded by SACG_RS11355. MetaNetX MNXR27718.
- 2-methylbutanoyl-ACP,2-methylbutyryl-ACP + proton + Malonyl-[acyl-carrier protein] -> 4-methyl-3-oxo-hexanoyl-ACP + acyl carrier protein + Carbon dioxide in the cytosol. 4-methyl-3-oxo-hexanoyl-ACPmalonyl-[acyl-carrier-protein] C-acyltransferase (decarboxylating) (EC 2.3.1.41), encoded by SACG_RS11220 and SACG_RS11225. MetaNetX MNXR47554.
- 4-methyl-3-oxo-hexanoyl-ACP + proton + Nicotinamide adenine dinucleotide phosphate - reduced <-> 4-methyl-3-hydroxy-hexanoyl-ACP + Nicotinamide adenine dinucleotide phosphate in the cytosol. 4-methyl-3-oxo-hexanoyl-ACPNADP+ oxidoreductase (EC 1.1.1.100), encoded by SACG_RS12435. MetaNetX MNXR27634.
- 4-methyl-3-hydroxy-hexanoyl-ACP -> 4-methyl-trans-hex-2-enoyl-ACP + Water in the cytosol. 4-methyl-3-hydroxy-hexanoyl-ACP hydro-lyase (EC 4.2.1.59), no gene assigned. MetaNetX MNXR27635.
- 4-methyl-trans-hex-2-enoyl-ACP + proton + Nicotinamide adenine dinucleotide - reduced -> 4-methyl-hexanoyl-ACP + Nicotinamide adenine dinucleotide in the cytosol. 4-methyl-trans-hex-2-enoyl-ACPNAD+ oxidoreductase (A-specific) (EC 1.3.1.9), encoded by SACG_RS11355. MetaNetX MNXR27707.
- 4-methyl-hexanoyl-ACP + proton + Malonyl-[acyl-carrier protein] -> 6-methyl-3-oxo-octanoyl-ACP + acyl carrier protein + Carbon dioxide in the cytosol. 4-methyl-hexanoyl-ACPmalonyl-[acyl-carrier-protein] C-acyltransferase (decarboxylating) (EC 2.3.1.41), encoded by SACG_RS11225 and SACG_RS11220. MetaNetX MNXR47555.
- 6-methyl-3-oxo-octanoyl-ACP + proton + Nicotinamide adenine dinucleotide phosphate - reduced <-> 6-methyl-3-hydroxy-octanoyl-ACP + Nicotinamide adenine dinucleotide phosphate in the cytosol. 6-methyl-3-oxo-octanoyl-ACPNADP+ oxidoreductase (EC 1.1.1.100), encoded by SACG_RS12435. MetaNetX MNXR27638.
- 6-methyl-3-hydroxy-octanoyl-ACP -> 6-methyl-trans-oct-2-enoyl-ACP + Water in the cytosol. 6-methyl-3-hydroxy-octanoyl-ACP hydro-lyase (EC 4.2.1.59), no gene assigned. MetaNetX MNXR27639.
- 6-methyl-trans-oct-2-enoyl-ACP + proton + Nicotinamide adenine dinucleotide - reduced -> 6-methyl-octanoyl-ACP + Nicotinamide adenine dinucleotide in the cytosol. 6-methyl-trans-oct-2-enoyl-ACPNAD+ oxidoreductase (A-specific) (EC 1.3.1.9), encoded by SACG_RS11355. MetaNetX MNXR27708.
- 6-methyl-octanoyl-ACP + proton + Malonyl-[acyl-carrier protein] -> 8-methyl-3-oxo-decanoyl-ACP + acyl carrier protein + Carbon dioxide in the cytosol. 6-methyl-octanoyl-ACPmalonyl-[acyl-carrier-protein] C-acyltransferase (decarboxylating) (EC 2.3.1.41), encoded by SACG_RS11225 and SACG_RS11220. MetaNetX MNXR47556.
- 8-methyl-3-oxo-decanoyl-ACP + proton + Nicotinamide adenine dinucleotide phosphate - reduced <-> 8-methyl-3-hydroxy-decanoyl-ACP + Nicotinamide adenine dinucleotide phosphate in the cytosol. 8-methyl-3-oxo-decanoyl-ACPNADP+ oxidoreductase (EC 1.1.1.100), encoded by SACG_RS12435. MetaNetX MNXR27642.
- 8-methyl-3-hydroxy-decanoyl-ACP -> 8-methyl-trans-dec-2-enoyl-ACP + Water in the cytosol. 8-methyl-3-hydroxy-decanoyl-ACP hydro-lyase (EC 4.2.1.59), no gene assigned. MetaNetX MNXR27643.
- 8-methyl-trans-dec-2-enoyl-ACP + proton + Nicotinamide adenine dinucleotide - reduced -> 8-methyl-decanoyl-ACP + Nicotinamide adenine dinucleotide in the cytosol. 8-methyl-trans-dec-2-enoyl-ACPNAD+ oxidoreductase (A-specific) (EC 1.3.1.9), encoded by SACG_RS11355. MetaNetX MNXR27709.
- 8-methyl-decanoyl-ACP + proton + Malonyl-[acyl-carrier protein] -> 10-methyl-3-oxo-dodecanoyl-ACP + acyl carrier protein + Carbon dioxide in the cytosol. 8-methyl-decanoyl-ACPmalonyl-[acyl-carrier-protein] C-acyltransferase (decarboxylating) (EC 2.3.1.41), encoded by SACG_RS11225 and SACG_RS11220. MetaNetX MNXR47557.
- 10-methyl-3-oxo-dodecanoyl-ACP + proton + Nicotinamide adenine dinucleotide phosphate - reduced <-> 10-methyl-3-hydroxy-dodecanoyl-ACP + Nicotinamide adenine dinucleotide phosphate in the cytosol. 10-methyl-3-oxo-dodecanoyl-ACPNADP+ oxidoreductase (EC 1.1.1.100), encoded by SACG_RS12435. MetaNetX MNXR27646.
- 10-methyl-3-hydroxy-dodecanoyl-ACP -> 10-methyl-trans-dodec-2-enoyl-ACP + Water in the cytosol. 10-methyl-3-hydroxy-dodecanoyl-ACP hydro-lyase (EC 4.2.1.59), no gene assigned. MetaNetX MNXR27647.
- 10-methyl-trans-dodec-2-enoyl-ACP + proton + Nicotinamide adenine dinucleotide - reduced -> 10-methyl-dodecanoyl-ACP + Nicotinamide adenine dinucleotide in the cytosol. 10-methyl-trans-dodec-2-enoyl-ACPNAD+ oxidoreductase (A-specific) (EC 1.3.1.9), encoded by SACG_RS11355. MetaNetX MNXR27710.
- 10-methyl-dodecanoyl-ACP + proton + Malonyl-[acyl-carrier protein] -> 12-methyl-3-oxo-tetra-decanoyl-ACP + acyl carrier protein + Carbon dioxide in the cytosol. 10-methyl-dodecanoyl-ACPmalonyl-[acyl-carrier-protein] C-acyltransferase (decarboxylating) (EC 2.3.1.41), encoded by SACG_RS11225 and SACG_RS11220. MetaNetX MNXR47558.
- 12-methyl-3-oxo-tetra-decanoyl-ACP + proton + Nicotinamide adenine dinucleotide phosphate - reduced <-> 12-methyl-3-hydroxy-tetra-decanoyl-ACP + Nicotinamide adenine dinucleotide phosphate in the cytosol. 12-methyl-3-oxo-tetra-decanoyl-ACPNADP+ oxidoreductase (EC 1.1.1.100), encoded by SACG_RS12435. MetaNetX MNXR27650.
- 12-methyl-3-hydroxy-tetra-decanoyl-ACP -> 12-methyl-trans-tetra-dec-2-enoyl-ACP + Water in the cytosol. 12-methyl-3-hydroxy-tetra-decanoyl-ACP hydro-lyase (EC 4.2.1.59), no gene assigned. MetaNetX MNXR27651.
- 12-methyl-trans-tetra-dec-2-enoyl-ACP + proton + Nicotinamide adenine dinucleotide - reduced -> 12-methyl-tetra-decanoyl-ACP + Nicotinamide adenine dinucleotide in the cytosol. 12-methyl-trans-tetra-dec-2-enoyl-ACPNAD+ oxidoreductase (A-specific) (EC 1.3.1.9), encoded by SACG_RS11355. MetaNetX MNXR27711.
- 12-methyl-tetra-decanoyl-ACP + proton + Malonyl-[acyl-carrier protein] -> 14-methyl-3-oxo-hexa-decanoyl-ACP + acyl carrier protein + Carbon dioxide in the cytosol. 12-methyl-tetra-decanoyl-ACPmalonyl-[acyl-carrier-protein] C-acyltransferase (decarboxylating) (EC 2.3.1.41), encoded by SACG_RS11220 and SACG_RS11225. MetaNetX MNXR47559.
- 14-methyl-3-oxo-hexa-decanoyl-ACP + proton + Nicotinamide adenine dinucleotide phosphate - reduced <-> 14-methyl-3-hydroxy-hexa-decanoyl-ACP + Nicotinamide adenine dinucleotide phosphate in the cytosol. 14-methyl-3-oxo-hexa-decanoyl-ACPNADP+ oxidoreductase (EC 1.1.1.100), encoded by SACG_RS12435. MetaNetX MNXR27654.
- 14-methyl-3-hydroxy-hexa-decanoyl-ACP -> 14-methyl-trans-hexa-dec-2-enoyl-ACP + Water in the cytosol. 14-methyl-3-hydroxy-hexa-decanoyl-ACP hydro-lyase (EC 4.2.1.59), no gene assigned. MetaNetX MNXR27655.
- 14-methyl-trans-hexa-dec-2-enoyl-ACP + proton + Nicotinamide adenine dinucleotide - reduced -> 14-methyl-hexa-decanoyl-ACP + Nicotinamide adenine dinucleotide in the cytosol. 14-methyl-trans-hexa-dec-2-enoyl-ACPNAD+ oxidoreductase (A-specific) (EC 1.3.1.9), encoded by SACG_RS11355. MetaNetX MNXR27712.
- 10-methyl-trans-undec-2-enoyl-ACP + proton + Nicotinamide adenine dinucleotide - reduced -> 10-methyl-undecanoyl-ACP + Nicotinamide adenine dinucleotide in the cytosol. 10-methyl-trans-undec-2-enoyl-ACPNAD+ oxidoreductase (A-specific) (EC 1.3.1.9), encoded by SACG_RS11355. MetaNetX MNXR27722.
- 10-methyl-undecanoyl-ACP + proton + Malonyl-[acyl-carrier protein] -> 12-methyl-3-oxo-tridecanoyl-ACP + acyl carrier protein + Carbon dioxide in the cytosol. 10-methyl-undecanoyl-ACPmalonyl-[acyl-carrier-protein] C-acyltransferase (decarboxylating) (EC 2.3.1.41), encoded by SACG_RS11220 and SACG_RS11225. MetaNetX MNXR47572.
- 12-methyl-3-oxo-tridecanoyl-ACP + proton + Nicotinamide adenine dinucleotide phosphate - reduced <-> 12-methyl-3-hydroxy-tridecanoyl-ACP + Nicotinamide adenine dinucleotide phosphate in the cytosol. 12-methyl-3-oxo-tridecanoyl-ACPNADP+ oxidoreductase (EC 1.1.1.100), encoded by SACG_RS12435. MetaNetX MNXR27700.
- 12-methyl-trans-tridec-2-enoyl-ACP + proton + Nicotinamide adenine dinucleotide - reduced -> 12-methyl-tridecanoyl-ACP + Nicotinamide adenine dinucleotide in the cytosol. 12-methyl-trans-tridec-2-enoyl-ACPNAD+ oxidoreductase (A-specific) (EC 1.3.1.9), encoded by SACG_RS11355. MetaNetX MNXR27723.
- 12-methyl-tridecanoyl-ACP + proton + Malonyl-[acyl-carrier protein] -> 14-methyl-3-oxo-pentadecanoyl-ACP + acyl carrier protein + Carbon dioxide in the cytosol. 12-methyl-tridecanoyl-ACPmalonyl-[acyl-carrier-protein] C-acyltransferase (decarboxylating) (EC 2.3.1.41), encoded by SACG_RS11225 and SACG_RS11220. MetaNetX MNXR47573.
- 14-methyl-3-oxo-pentadecanoyl-ACP + proton + Nicotinamide adenine dinucleotide phosphate - reduced <-> 14-methyl-3-hydroxy-pentadecanoyl-ACP + Nicotinamide adenine dinucleotide phosphate in the cytosol. 14-methyl-3-oxo-pentadecanoyl-ACPNADP+ oxidoreductase (EC 1.1.1.100), encoded by SACG_RS12435. MetaNetX MNXR27704.
- 14-methyl-trans-pentadec-2-enoyl-ACP + proton + Nicotinamide adenine dinucleotide - reduced -> 14-methyl-pentadecanoyl-ACP + Nicotinamide adenine dinucleotide in the cytosol. 14-methyl-trans-pentadec-2-enoyl-ACPNAD+ oxidoreductase (A-specific) (EC 1.3.1.9), encoded by SACG_RS11355. MetaNetX MNXR27724.
- 4-methyl-trans-pent-2-enoyl-ACP + proton + Nicotinamide adenine dinucleotide - reduced -> 4-methyl-pentanoyl-ACP + Nicotinamide adenine dinucleotide in the cytosol. 4-methyl-trans-pent-2-enoyl-ACPNAD+ oxidoreductase (A-specific) (EC 1.3.1.9), encoded by SACG_RS11355. MetaNetX MNXR27719.
- 4-methyl-pentanoyl-ACP + proton + Malonyl-[acyl-carrier protein] -> 6-methyl-3-oxo-heptanoyl-ACP + acyl carrier protein + Carbon dioxide in the cytosol. 4-methyl-pentanoyl-ACPmalonyl-[acyl-carrier-protein] C-acyltransferase (decarboxylating) (EC 2.3.1.41), encoded by SACG_RS11220 and SACG_RS11225. MetaNetX MNXR47569.
- 6-methyl-3-oxo-heptanoyl-ACP + proton + Nicotinamide adenine dinucleotide phosphate - reduced <-> 6-methyl-3-hydroxy-heptanoyl-ACP + Nicotinamide adenine dinucleotide phosphate in the cytosol. 6-methyl-3-oxo-heptanoyl-ACPNADP+ oxidoreductase (EC 1.1.1.100), encoded by SACG_RS12435. MetaNetX MNXR27688.
- 6-methyl-trans-hept-2-enoyl-ACP + proton + Nicotinamide adenine dinucleotide - reduced -> 6-methyl-heptanoyl-ACP + Nicotinamide adenine dinucleotide in the cytosol. 6-methyl-trans-hept-2-enoyl-ACPNAD+ oxidoreductase (A-specific) (EC 1.3.1.9), encoded by SACG_RS11355. MetaNetX MNXR27720.
- 6-methyl-heptanoyl-ACP + proton + Malonyl-[acyl-carrier protein] -> 8-methyl-3-oxo-nonanoyl-ACP + acyl carrier protein + Carbon dioxide in the cytosol. 6-methyl-heptanoyl-ACPmalonyl-[acyl-carrier-protein] C-acyltransferase (decarboxylating) (EC 2.3.1.41), encoded by SACG_RS11220 and SACG_RS11225. MetaNetX MNXR47570.
- 8-methyl-3-oxo-nonanoyl-ACP + proton + Nicotinamide adenine dinucleotide phosphate - reduced <-> 8-methyl-3-hydroxy-nonanoyl-ACP + Nicotinamide adenine dinucleotide phosphate in the cytosol. 8-methyl-3-oxo-nonanoyl-ACPNADP+ oxidoreductase (EC 1.1.1.100), encoded by SACG_RS12435. MetaNetX MNXR27692.
- 8-methyl-trans-non-2-enoyl-ACP + proton + Nicotinamide adenine dinucleotide - reduced -> 8-methyl-nonanoyl-ACP + Nicotinamide adenine dinucleotide in the cytosol. 8-methyl-trans-non-2-enoyl-ACPNAD+ oxidoreductase (A-specific) (EC 1.3.1.9), encoded by SACG_RS11355. MetaNetX MNXR27721.
- 8-methyl-nonanoyl-ACP + proton + Malonyl-[acyl-carrier protein] -> 10-methyl-3-oxo-undecanoyl-ACP + acyl carrier protein + Carbon dioxide in the cytosol. 8-methyl-nonanoyl-ACPmalonyl-[acyl-carrier-protein] C-acyltransferase (decarboxylating) (EC 2.3.1.41), encoded by SACG_RS11225 and SACG_RS11220. MetaNetX MNXR47571.
- 10-methyl-3-oxo-undecanoyl-ACP + proton + Nicotinamide adenine dinucleotide phosphate - reduced <-> 10-methyl-3-hydroxy-undecanoyl-ACP + Nicotinamide adenine dinucleotide phosphate in the cytosol. 10-methyl-3-oxo-undecanoyl-ACPNADP+ oxidoreductase (EC 1.1.1.100), encoded by SACG_RS12435. MetaNetX MNXR27696.
- 2-methylcrotonoyl-CoA(4-) + Water <-> (2S,3S)-3-hydroxy-2-methylbutanoyl-CoA(4-) in the cytosol. 2-Methylprop-2-enoyl-CoA (2-Methylbut-2-enoyl-CoA) (EC 4.2.1.17), encoded by SACG_RS07995. MetaNetX MNXR1873.
- (2S,3S)-3-hydroxy-2-methylbutanoyl-CoA(4-) + Nicotinamide adenine dinucleotide <-> 2-methylacetoacetyl-CoA(4-) + proton + Nicotinamide adenine dinucleotide - reduced in the cytosol. 3-hydroxyacyl-CoA dehydrogenase (2-Methylacetoacetyl-CoA) (EC 1.1.1.35), encoded by (SACG_RS05420 or SACG_RS07995) and SACG_RS07995. MetaNetX MNXR2909.
- ATP + Coenzyme A + tetradecanoate (n-C14:0) -> AMP + Diphosphate + Tetradecanoyl-CoA (n-C14:0CoA) in the cytosol. Fatty-Acid- Coenzyme A Ligase (Tetradecanoate) (EC 6.2.1.3), encoded by SACG_RS09555 or SACG_RS08005 or SACG_RS07785.
- ATP + Coenzyme A + Hexadecanoate (n-C16:0) -> AMP + Palmitoyl-CoA (n-C16:0CoA) + Diphosphate in the cytosol. C160 Fatty Acid Activation (EC 6.2.1.3), encoded by SACG_RS09555 or SACG_RS08005 or SACG_RS07785.
- ATP + Coenzyme A + Hexadecenoate (n-C16:1) <-> AMP + Hexadecenoyl-CoA (n-C16:1CoA) + Diphosphate in the cytosol. Fatty-Acid- Coenzyme A Ligase (Hexadecenoate), encoded by SACG_RS08005 or SACG_RS07785 or SACG_RS09555. MetaNetX MNXR99156.
- ATP + Coenzyme A + octadecanoate (n-C18:0) -> AMP + Diphosphate + Stearoyl-CoA (n-C18:0CoA) in the cytosol. C180 Fatty Acid Activation (EC 6.2.1.3), encoded by SACG_RS09555 or SACG_RS07785 or SACG_RS08005.
- ATP + Coenzyme A + octadecenoate (n-C18:1) -> AMP + Octadecenoyl-CoA (n-C18:1CoA) + Diphosphate in the cytosol. C181 Fatty Acid Activation (EC 6.2.1.3), encoded by SACG_RS07785 or SACG_RS08005 or SACG_RS09555.
- ATP + Coenzyme A + Fatty acid (Anteiso-C15:0) <-> fa4coa,Anteiso-C15:0 CoA Anteisopentadecanoyl-CoA + AMP + Diphosphate in the cytosol. fatty-acid--CoA ligase (ANTEISO15) (EC 6.2.1.3), encoded by SACG_RS09555 or SACG_RS08005 or SACG_RS07785. MetaNetX MNXR27602.
- ATP + Coenzyme A + Fatty acid (Anteiso-C17:0) <-> fa12coa,Anteiso-C17:0 CoA Anteisoheptadecanoyl-CoA + AMP + Diphosphate in the cytosol. fatty-acid--CoA ligase (ANTEISO17) (EC 6.2.1.3), encoded by SACG_RS08005 or SACG_RS07785 or SACG_RS09555. MetaNetX MNXR27605.
- ATP + Coenzyme A + Fatty acid (Iso-C14:0) <-> AMP + fa1coa,Iso-C14:0 CoA Isotetradecanoyl-CoA + Diphosphate in the cytosol. fatty-acid--CoA ligase (ISO14) (EC 6.2.1.3), encoded by SACG_RS07785 or SACG_RS08005 or SACG_RS09555. MetaNetX MNXR27601.
- ATP + Coenzyme A + Fatty acid (Iso-C15:0) <-> AMP + fa3coa,Iso-C15:0 CoA Isopentadecanoyl-CoA + Diphosphate in the cytosol. fatty-acid--CoA ligase (ISO15) (EC 6.2.1.3), encoded by SACG_RS08005 or SACG_RS07785 or SACG_RS09555. MetaNetX MNXR27603.
- ATP + Coenzyme A + Fatty acid (iso-C16:0) <-> AMP + fa6coa,Iso-C16:0 CoA Isohexadecanoyl-CoA + Diphosphate in the cytosol. fatty-acid--CoA ligase (ISO16) (EC 6.2.1.3), encoded by SACG_RS07785 or SACG_RS08005 or SACG_RS09555. MetaNetX MNXR27604.
- ATP + Coenzyme A + Fatty acid (Iso-C17:0) <-> AMP + fa11coa, Iso-C17:0 CoA Isoheptadecanoyl-CoA + Diphosphate in the cytosol. fatty-acid--CoA ligase (ISO17) (EC 6.2.1.3), encoded by SACG_RS07785 or SACG_RS08005 or SACG_RS09555. MetaNetX MNXR27606.
- Acetoacetyl-CoA + proton + Nicotinamide adenine dinucleotide - reduced <-> (S)-3-hydroxybutanoyl-CoA(4-) + Nicotinamide adenine dinucleotide in the cytosol. 3-hydroxyacyl-CoA dehydrogenase (acetoacetyl-CoA) (EC 1.1.1.35), encoded by SACG_RS07995 and (SACG_RS07995 or SACG_RS05420). MetaNetX MNXR2899.
- 3-Oxohexanoyl-CoA + proton + Nicotinamide adenine dinucleotide - reduced <-> (S)-3-Hydroxyhexanoyl-CoA + Nicotinamide adenine dinucleotide in the cytosol. 3-hydroxyacyl-CoA dehydrogenase (3-oxohexanoyl-CoA) (EC 1.1.1.35), encoded by (SACG_RS05420 or SACG_RS07995) and SACG_RS07995. MetaNetX MNXR2901.
- 3-Oxooctanoyl-CoA + proton + Nicotinamide adenine dinucleotide - reduced <-> (S)-3-Hydroxyoctanoyl-CoA + Nicotinamide adenine dinucleotide in the cytosol. 3-hydroxyacyl-CoA dehydrogenase (3-oxooctanoyl-CoA) (EC 1.1.1.35), encoded by (SACG_RS05420 or SACG_RS07995) and SACG_RS07995. MetaNetX MNXR2902.
- 3-Oxodecanoyl-CoA + proton + Nicotinamide adenine dinucleotide - reduced <-> (S)-3-Hydroxydecanoyl-CoA + Nicotinamide adenine dinucleotide in the cytosol. 3-hydroxyacyl-CoA dehydrogenase (3-oxodecanoyl-CoA) (EC 1.1.1.35), encoded by SACG_RS07995 and (SACG_RS07995 or SACG_RS05420). MetaNetX MNXR2903.
- 3-Oxododecanoyl-CoA + proton + Nicotinamide adenine dinucleotide - reduced <-> (S)-3-Hydroxydodecanoyl-CoA + Nicotinamide adenine dinucleotide in the cytosol. 3-hydroxyacyl-CoA dehydrogenase (3-oxododecanoyl-CoA) (EC 1.1.1.35), encoded by SACG_RS07995 and (SACG_RS05420 or SACG_RS07995). MetaNetX MNXR2904.
- 3-Oxotetradecanoyl-CoA + proton + Nicotinamide adenine dinucleotide - reduced <-> (S)-3-Hydroxytetradecanoyl-CoA + Nicotinamide adenine dinucleotide in the cytosol. 3-hydroxyacyl-CoA dehydrogenase (3-oxotetradecanoyl-CoA) (EC 1.1.1.35), encoded by SACG_RS07995 and (SACG_RS05420 or SACG_RS07995). MetaNetX MNXR2905.
- 3-oxopalmitoyl-CoA(4-) + proton + Nicotinamide adenine dinucleotide - reduced <-> (S)-3-Hydroxyhexadecanoyl-CoA + Nicotinamide adenine dinucleotide in the cytosol. 3-hydroxyacyl-CoA dehydrogenase (3-oxohexadecanoyl-CoA) (EC 1.1.1.35), encoded by SACG_RS07995 and (SACG_RS05420 or SACG_RS07995). MetaNetX MNXR2906.
- (3S)-3-Hydroxyadipyl-CoA + Nicotinamide adenine dinucleotide -> proton + Nicotinamide adenine dinucleotide - reduced + 3-Oxoadipyl-CoA in the cytosol. 3-hydroxyadipyl-CoA dehydrogenase (NADH) (EC 1.1.1.35), encoded by SACG_RS07995 and (SACG_RS05420 or SACG_RS07995). MetaNetX MNXR60328.
- Acetyl-ACP + proton + Malonyl-[acyl-carrier protein] -> acyl carrier protein + Acetoacetyl-ACP + Carbon dioxide in the cytosol. beta-ketoacyl-ACP synthase (EC 2.3.1.41), encoded by SACG_RS11220 and SACG_RS11225. MetaNetX MNXR83172.
- Acetoacetyl-ACP + proton + Nicotinamide adenine dinucleotide phosphate - reduced <-> (3R)-3-Hydroxyacyl-[acyl-carrier protein] + Nicotinamide adenine dinucleotide phosphate in the cytosol. 3-oxoacyl-[acyl-carrier-protein] reductase (n-C4:0) (EC 1.1.1.100), encoded by SACG_RS12435. MetaNetX MNXR74285.
- (3R)-3-Hydroxyacyl-[acyl-carrier protein] -> But-2-enoyl-[acyl-carrier protein] + Water in the cytosol. 3-hydroxyacyl-[acyl-carrier-protein] dehydratase (n-C4:0) (EC 4.2.1.59), no gene assigned. MetaNetX MNXR71008.
- But-2-enoyl-[acyl-carrier protein] + proton + Nicotinamide adenine dinucleotide - reduced -> Butyryl-ACP (n-C4:0ACP) + Nicotinamide adenine dinucleotide in the cytosol. enoyl-[acyl-carrier-protein] reductase (NADH) (n-C4:0) (EC 1.3.1.9), encoded by SACG_RS11355.
- Butyryl-ACP (n-C4:0ACP) + proton + Malonyl-[acyl-carrier protein] -> 3-Oxohexanoyl-[acyl-carrier protein] + acyl carrier protein + Carbon dioxide in the cytosol. 3-oxoacyl-[acyl-carrier-protein] synthase (n-C6:0) (EC 2.3.1.41), encoded by SACG_RS11220 and SACG_RS11225. MetaNetX MNXR81385.
- 3-Oxohexanoyl-[acyl-carrier protein] + proton + Nicotinamide adenine dinucleotide phosphate - reduced <-> (R)-3-Hydroxyhexanoyl-[acyl-carrier protein] + Nicotinamide adenine dinucleotide phosphate in the cytosol. 3-oxoacyl-[acyl-carrier-protein] reductase (n-C6:0) (EC 1.1.1.100), encoded by SACG_RS12435. MetaNetX MNXR68190.
- (R)-3-Hydroxyhexanoyl-[acyl-carrier protein] -> Water + trans-Hex-2-enoyl-[acyl-carrier protein] in the cytosol. 3-hydroxyacyl-[acyl-carrier-protein] dehydratase (n-C6:0) (EC 4.2.1.59), no gene assigned. MetaNetX MNXR68177.
- proton + Nicotinamide adenine dinucleotide - reduced + trans-Hex-2-enoyl-[acyl-carrier protein] -> Hexanoyl-ACP (n-C6:0ACP) + Nicotinamide adenine dinucleotide in the cytosol. enoyl-[acyl-carrier-protein] reductase (NADH) (n-C6:0) (EC 1.3.1.9), encoded by SACG_RS11355. MetaNetX MNXR68780.
- proton + Hexanoyl-ACP (n-C6:0ACP) + Malonyl-[acyl-carrier protein] -> 3-Oxooctanoyl-[acyl-carrier protein] + acyl carrier protein + Carbon dioxide in the cytosol. 3-oxoacyl-[acyl-carrier-protein] synthase (n-C8:0) (EC 2.3.1.41), encoded by SACG_RS11225 and SACG_RS11220. MetaNetX MNXR81386.
- 3-Oxooctanoyl-[acyl-carrier protein] + proton + Nicotinamide adenine dinucleotide phosphate - reduced <-> (R)-3-Hydroxyoctanoyl-[acyl-carrier protein] + Nicotinamide adenine dinucleotide phosphate in the cytosol. 3-oxoacyl-[acyl-carrier-protein] reductase (n-C8:0) (EC 1.1.1.100), encoded by SACG_RS12435. MetaNetX MNXR68191.
- (R)-3-Hydroxyoctanoyl-[acyl-carrier protein] -> Water + trans-Oct-2-enoyl-[acyl-carrier protein] in the cytosol. 3-hydroxyacyl-[acyl-carrier-protein] dehydratase (n-C8:0) (EC 4.2.1.59), no gene assigned. MetaNetX MNXR68178.
- proton + Nicotinamide adenine dinucleotide - reduced + trans-Oct-2-enoyl-[acyl-carrier protein] -> Nicotinamide adenine dinucleotide + Octanoyl-ACP (n-C8:0ACP) in the cytosol. enoyl-[acyl-carrier-protein] reductase (NADH) (n-C8:0) (EC 1.3.1.9), encoded by SACG_RS11355. MetaNetX MNXR68782.
- proton + Malonyl-[acyl-carrier protein] + Octanoyl-ACP (n-C8:0ACP) -> 3-Oxodecanoyl-[acyl-carrier protein] + acyl carrier protein + Carbon dioxide in the cytosol. 3-oxoacyl-[acyl-carrier-protein] synthase (n-C10:0) (EC 2.3.1.41), encoded by SACG_RS11225 and SACG_RS11220. MetaNetX MNXR81380.
- 3-Oxodecanoyl-[acyl-carrier protein] + proton + Nicotinamide adenine dinucleotide phosphate - reduced <-> (R)-3-Hydroxydecanoyl-[acyl-carrier protein] + Nicotinamide adenine dinucleotide phosphate in the cytosol. 3-oxoacyl-[acyl-carrier-protein] reductase (n-C10:0) (EC 1.1.1.100), encoded by SACG_RS12435. MetaNetX MNXR68183.
- (R)-3-Hydroxydecanoyl-[acyl-carrier protein] -> Water + trans-Dec-2-enoyl-[acyl-carrier protein] in the cytosol. 3-hydroxyacyl-[acyl-carrier-protein] dehydratase (n-C10:0) (EC 4.2.1.59), no gene assigned. MetaNetX MNXR68167.
- proton + Nicotinamide adenine dinucleotide - reduced + trans-Dec-2-enoyl-[acyl-carrier protein] -> Decanoyl-ACP (n-C10:0ACP) + Nicotinamide adenine dinucleotide in the cytosol. enoyl-[acyl-carrier-protein] reductase (NADH) (n-C10:0) (EC 1.3.1.9), encoded by SACG_RS11355. MetaNetX MNXR68768.
- Decanoyl-ACP (n-C10:0ACP) + proton + Malonyl-[acyl-carrier protein] -> 3-Oxododecanoyl-[acyl-carrier protein] + acyl carrier protein + Carbon dioxide in the cytosol. 3-oxoacyl-[acyl-carrier-protein] synthase (n-C12:0) (EC 2.3.1.41), encoded by SACG_RS11225 and SACG_RS11220. MetaNetX MNXR81381.
- 3-Oxododecanoyl-[acyl-carrier protein] + proton + Nicotinamide adenine dinucleotide phosphate - reduced <-> (R)-3-Hydroxydodecanoyl-[acyl-carrier protein] + Nicotinamide adenine dinucleotide phosphate in the cytosol. 3-oxoacyl-[acyl-carrier-protein] reductase (n-C12:0) (EC 1.1.1.100), encoded by SACG_RS12435. MetaNetX MNXR68184.
- (R)-3-Hydroxydodecanoyl-[acyl-carrier protein] -> Water + trans-Dodec-2-enoyl-[acyl-carrier protein] in the cytosol. 3-hydroxyacyl-[acyl-carrier-protein] dehydratase (n-C12:0) (EC 4.2.1.59), no gene assigned. MetaNetX MNXR68168.
- proton + Nicotinamide adenine dinucleotide - reduced + trans-Dodec-2-enoyl-[acyl-carrier protein] -> Dodecanoyl-ACP (n-C12:0ACP) + Nicotinamide adenine dinucleotide in the cytosol. enoyl-[acyl-carrier-protein] reductase (NADH) (n-C12:0) (EC 1.3.1.9), encoded by SACG_RS11355. MetaNetX MNXR68770.
- Dodecanoyl-ACP (n-C12:0ACP) + proton + Malonyl-[acyl-carrier protein] -> 3-Oxotetradecanoyl-[acyl-carrier protein] + acyl carrier protein + Carbon dioxide in the cytosol. 3-oxoacyl-[acyl-carrier-protein] synthase (n-C14:0) (EC 2.3.1.41), encoded by SACG_RS11225 and SACG_RS11220. MetaNetX MNXR81382.
- 3-Oxotetradecanoyl-[acyl-carrier protein] + proton + Nicotinamide adenine dinucleotide phosphate - reduced <-> (R)-3-Hydroxytetradecanoyl-[acyl-carrier protein] + Nicotinamide adenine dinucleotide phosphate in the cytosol. 3-oxoacyl-[acyl-carrier-protein] reductase (n-C14:0) (EC 1.1.1.100), encoded by SACG_RS12435. MetaNetX MNXR68185.
- (R)-3-Hydroxytetradecanoyl-[acyl-carrier protein] -> Water + trans-Tetradec-2-enoyl-[acyl-carrier protein] in the cytosol. 3-hydroxyacyl-[acyl-carrier-protein] dehydratase (n-C14:0) (EC 4.2.1.59), no gene assigned. MetaNetX MNXR68170.
- proton + Nicotinamide adenine dinucleotide - reduced + trans-Tetradec-2-enoyl-[acyl-carrier protein] -> Myristoyl-ACP (n-C14:0ACP) + Nicotinamide adenine dinucleotide in the cytosol. enoyl-[acyl-carrier-protein] reductase (NADH) (n-C14:0) (EC 1.3.1.9), encoded by SACG_RS11355. MetaNetX MNXR68773.
- proton + Malonyl-[acyl-carrier protein] + Myristoyl-ACP (n-C14:0ACP) -> 3-Oxohexadecanoyl-[acyl-carrier protein] + acyl carrier protein + Carbon dioxide in the cytosol. 3-oxoacyl-[acyl-carrier-protein] synthase (n-C16:0) (EC 2.3.1.41), encoded by SACG_RS11225 and SACG_RS11220. MetaNetX MNXR81383.
- 3-Oxohexadecanoyl-[acyl-carrier protein] + proton + Nicotinamide adenine dinucleotide phosphate - reduced <-> R-3-hydroxypalmitoyl-[acyl-carrier protein] + Nicotinamide adenine dinucleotide phosphate in the cytosol. 3-oxoacyl-[acyl-carrier-protein] reductase (n-C16:0) (EC 1.1.1.100), encoded by SACG_RS12435. MetaNetX MNXR68186.
- R-3-hydroxypalmitoyl-[acyl-carrier protein] -> Water + trans-Hexadec-2-enoyl-[acyl-carrier protein] in the cytosol. 3-hydroxyacyl-[acyl-carrier-protein] dehydratase (n-C16:0) (EC 4.2.1.59), no gene assigned. MetaNetX MNXR68172.
- proton + Nicotinamide adenine dinucleotide - reduced + trans-Hexadec-2-enoyl-[acyl-carrier protein] -> Nicotinamide adenine dinucleotide + Palmitoyl-ACP (n-C16:0ACP) in the cytosol. enoyl-[acyl-carrier-protein] reductase (NADH) (n-C16:0) (EC 1.3.1.9), encoded by SACG_RS11355. MetaNetX MNXR74372.
- proton + Malonyl-[acyl-carrier protein] + Palmitoyl-ACP (n-C16:0ACP) -> 3-Oxooctadecanoyl-[acyl-carrier protein] + acyl carrier protein + Carbon dioxide in the cytosol. 3-oxoacyl-[acyl-carrier-protein] synthase (n-C18:0) (EC 2.3.1.41), encoded by SACG_RS11225 and SACG_RS11220. MetaNetX MNXR79893.
- 3-Oxooctadecanoyl-[acyl-carrier protein] + proton + Nicotinamide adenine dinucleotide phosphate - reduced <-> (R)-3-Hydroxyoctadecanoyl-[acyl-carrier protein] + Nicotinamide adenine dinucleotide phosphate in the cytosol. 3-oxoacyl-[acyl-carrier-protein] reductase (n-C18:0) (EC 1.1.1.100), encoded by SACG_RS12435. MetaNetX MNXR27735.
- (R)-3-Hydroxyoctadecanoyl-[acyl-carrier protein] -> Water + trans-octadec-2-enoyl-[acyl-carrier protein] in the cytosol. 3-hydroxyacyl-[acyl-carrier-protein] dehydratase (n-C18:0) (EC 4.2.1.59), no gene assigned. MetaNetX MNXR27736.
- proton + Nicotinamide adenine dinucleotide - reduced + trans-octadec-2-enoyl-[acyl-carrier protein] -> Nicotinamide adenine dinucleotide + Octadecanoyl-ACP (n-C18:0ACP) in the cytosol. enoyl-[acyl-carrier-protein] reductase (NADH) (n-C18:0) (EC 1.3.1.9), encoded by SACG_RS11355. MetaNetX MNXR27738.

Genes: SACG_RS12435, SACG_RS11225, SACG_RS11220, SACG_RS11355, SACG_RS07995, SACG_RS09555, SACG_RS08005, SACG_RS07785, SACG_RS05420

Subsystem: Fatty acid synthesis